Cardiolipin Biosynthesis CL(14:1(9Z)/16:1(11Z)/20:1(11Z)/20:1(13Z)) (SMP0010312, PW011170)

Organism: Saccharomyces cerevisiae
Category: Metabolite Pathway / Metabolic

Steps
1. Hydrogen Ion + Glycerone phosphate + NADPH => NADP + Glycerol 3-phosphate
2. (2E)-Hexadecenoyl-CoA + Glycerol 3-phosphate => Coenzyme A + 1-palmitoylglycerol 3-phosphate; enzyme: Glycerol-3-phosphate O-acyltransferase (GPT2, SCT1)
3. Palmityl-CoA + 1-palmitoylglycerol 3-phosphate => Coenzyme A + PA(14:1(9Z)/16:1(11Z)); enzyme: oleoyl-CoA: lysophosphatidate acyltransferase (LOA1, ALE1, TGL4, SLC1, TGL5)
4. Transport: PA(14:1(9Z)/16:1(11Z)) [Mitochondrial Outer Membrane] => PA(14:1(9Z)/16:1(11Z)) [Inner Membrane]; transporter: Ups1/Mdm35p heterodimer (UPS1, MDM35)
5. Transport: PA(14:1(9Z)/16:1(11Z)) [Endoplasmic Reticulum] => PA(14:1(9Z)/16:1(11Z)) [Mitochondrial Outer Membrane]; transporter: ERMES COMPLEX (MMM1, MDM12, MDM10, MDM34)
6. Cytidine triphosphate + Hydrogen Ion + PA(14:1(9Z)/16:1(11Z)) => Pyrophosphate + CDP-DG(14:1(9Z)/16:1(11Z)); enzyme: Phosphatidate cytidylyltransferase (CDS1, TAM41); EC 2.7.7.41
7. CDP-DG(14:1(9Z)/16:1(11Z)) + Glycerol 3-phosphate => Cytidine monophosphate + Hydrogen Ion + PGP(14:1(9Z)/16:1(11Z)); enzyme: CDP-diacylglycerol--glycerol-3-phosphate 3-phosphatidyltransferase (PGS1); EC 2.7.8.5
8. Water + PGP(14:1(9Z)/16:1(11Z)) => PG(14:1(9Z)/16:1(11Z)) + Phosphate; enzyme: Phosphatidylglycerophosphatase GEP4, mitochondrial (GEP4); EC 3.1.3.27
9. PG(14:1(9Z)/16:1(11Z)) + CDP-DG(20:1(11Z)/20:1(13Z)) => Cytidine monophosphate + Hydrogen Ion + CL(14:1(9Z)/16:1(11Z)/20:1(11Z)/20:1(13Z)); enzyme: Cardiolipin synthase (CMP-forming) (CRD1); EC 2.7.8.41
10. CL(14:1(9Z)/16:1(11Z)/20:1(11Z)/20:1(13Z)) => CL(14:1(9Z)/16:1(11Z)/20:1(11Z)/20:1(13Z)) (the change is not specified)
11. CL(14:1(9Z)/16:1(11Z)/20:1(11Z)/20:1(13Z)) => 1-MLCL(0:0/16:0/16:0/16:0); enzyme: lipase Cldp1 (CENPK1137D_3078)
12. 1-MLCL(0:0/16:0/16:0/16:0) => 2-MLCL(16:0/16:0/16:0/0:0)
13. 2-MLCL(16:0/16:0/16:0/0:0) => 2-MLCL(16:0/16:0/16:0/0:0) (the change is not specified)
14. 2-MLCL(16:0/16:0/16:0/0:0) => CL(14:1(9Z)/16:1(11Z)/20:1(11Z)/20:1(13Z)); enzyme: transacylase Taz1p (CENPK1137D_1833)

Proteins
Glycerol-3-phosphate O-acyltransferase 2 (GPT2, P36148); Glycerol-3-phosphate O-acyltransferase 1 (SCT1, P32784); acyl-CoA:lyso-phospholipid acyltransferase (ALE1, Q08548); Probable 1-acyl-sn-glycerol-3-phosphate acyltransferase (SLC1, P33333); Lipase 4 (TGL4, P36165); Lysophosphatidic acid:oleoyl-CoA acyltransferase 1 (LOA1, Q06508); Lipase 5 (TGL5, Q12043); CDP-diacylglycerol--glycerol-3-phosphate 3-phosphatidyltransferase (PGS1, P25578); Phosphatidate cytidylyltransferase, mitochondrial (TAM41, P53230); Phosphatidylglycerophosphatase GEP4, mitochondrial (GEP4, P38812); Protein UPS1, mitochondrial (UPS1, Q05776); Mitochondrial distribution and morphology protein 34 (MDM34, P53083); Phosphatidate cytidylyltransferase (CDS1, P38221); Mitochondrial distribution and morphology protein 35 (MDM35, O60200); Maintenance of mitochondrial morphology protein 1 (MMM1, P41800); Mitochondrial distribution and morphology protein 10 (MDM10, P18409); Mitochondrial distribution and morphology protein 12 (MDM12, Q92328); Cardiolipin synthase (CMP-forming) (CRD1, Q07560); lipase Cldp1 (CENPK1137D_3078, N1P9W4); transacylase Taz1p (CENPK1137D_1833, N1NWI7)

Metabolites
(2E)-Hexadecenoyl-CoA; 1-MLCL(0:0/16:0/16:0/16:0); 1-palmitoylglycerol 3-phosphate; 2-MLCL(16:0/16:0/16:0/0:0); CDP-DG(14:1(9Z)/16:1(11Z)); CDP-DG(20:1(11Z)/20:1(13Z)); CL(14:1(9Z)/16:1(11Z)/20:1(11Z)/20:1(13Z)); Coenzyme A; Cytidine monophosphate; Cytidine triphosphate; Glycerol 3-phosphate; Glycerone phosphate; Hydrogen Ion; NADP; NADPH; PA(14:1(9Z)/16:1(11Z)); PG(14:1(9Z)/16:1(11Z)); PGP(14:1(9Z)/16:1(11Z)); Palmityl-CoA; Phosphate; Pyrophosphate; Water

Summary
The biosynthesis of cardiolipin (CL) begins in the endoplasmic reticulum. Glycerone phosphate interacts with an NADPH resulting in the release of NADP and glycerol 3-phosphate. Glycerol 3-phosphate reacts with glycerol-3-phosphate O-acyltransferase resulting in the release of 1-acyl-sn-glycerol 3-phosphate (lysophosphatidic acid or LysoPA). The resulting compound reacts with an acyl-CoA via lysophosphatidate acyltransferase, resulting in the release of a phosphatidic acid (PA or 1,2-diacyl-sn-glycerol 3-phosphate). Phosphatidic acid is transported to the mitochondrial outer membrane. Once in, it gets transported into the mitochondrial inner membrane. The phosphatidic acid reacts with cytidine triphosphate through a phosphatidate cytidyltransferase resulting in the release of a CDP-diacylglycerol (CDP-DG). The resulting compound reacts with a glycerol 3-phosphate through a CDP-diacylglycerol-glycerol-3-phosphate 3-phosphatidyltransferase resulting in the release of cytidine monophosphate and phosphatidylglycerophosphate (PGP). PGP reacts with phosphatidylglycerophosphatase GEP4 resulting in the release of phosphatidylglycerol (PG). PG reacts with a CDP-DG through a cardiolipin synthase resulting in the release of CL and cytidine monophosphate. Cardiolipin remodelling begins with the removal of an acyl chain to form 1-monolysocardiolipin (1-MLCL) via the lipase Cld1p. This is followed by the enzyme Taz1p transferring an acyl chain from a phospholipid (e.g. phosphatidylcholine) to reform cardiolipin.

References
PMID 8196651, PMID 7961476, PMID 15210723, PMID 7476212, PMID 8789261, PMID 9169874, PMID 11544256, PMID 8196765, PMID 24374639, PMID 7608137, PMID 1332308, PMID 8972579, PMID 8203164